AGORA2 Escherichia coli PA47: Tryptophan metabolism
Organism: Escherichia coli PA47
11 reactions and 12 genes.

reaction | equation | compartment | EC | gene rule | PMID
Acetyl Coenzyme A C-Acetyltransferase | 2 Acetyl-CoA ⇌ Acetoacetyl-CoA + CoA | cytosol | 2.3.1.9 | (BC45_RS09915 or BC45_RS02975) or (BC45_RS02975 or BC45_RS07690 or BC45_RS09915) | -
anthranilate synthase | chorismate + L-glutamine → anthranilate + L-glutamate + H+ + Pyruvate | cytosol | 4.1.3.27 | 1005512.3.1817_2_5.peg or 1005512.3.1818_1.peg | -
anthranilate phosphoribosyltransferase | anthranilate + 5-Phospho-alpha-D-ribose 1-diphosphate → Diphosphate + N-(5-Phospho-D-ribosyl)anthranilate | cytosol | 2.4.2.18 | 1005512.3.1817_2_5.peg | -
phosphoribosylanthranilate isomerase | N-(5-Phospho-D-ribosyl)anthranilate ⇌ 1-(2-Carboxyphenylamino)-1-deoxy-D-ribulose 5-phosphate | cytosol | 5.3.1.24 | 1005512.3.1816_9_6.peg | -
indole-3-glycerol-phosphate synthase | 1-(2-Carboxyphenylamino)-1-deoxy-D-ribulose 5-phosphate + H+ → C-(3-Indolyl)-glycerol 3-phosphate + CO2 + H2O | cytosol | 4.1.1.48 | 1005512.3.1816_9_6.peg | -
tryptophan synthase (indoleglycerol phosphate) | C-(3-Indolyl)-glycerol 3-phosphate + L-serine → Glyceraldehyde 3-phosphate + H2O + L-tryptophan | cytosol | 4.2.1.20 | 1005512.3.1814_10.peg or 1005512.3.1815_11.peg | -
(1S,2R)-1-C-(indol-3-yl)glycerol 3-phosphate | C-(3-Indolyl)-glycerol 3-phosphate ⇌ Glyceraldehyde 3-phosphate + Indole | cytosol | 4.2.1.20 | BC45_RS15745 and BC45_RS15740 | -
tryptophan synthase (indole) | Indole + L-serine → H2O + L-tryptophan | cytosol | 4.2.1.122, 4.2.1.20 | BC45_RS15740 and BC45_RS15745 | -
Tryptophan 2-monooxygenase | O2 + L-tryptophan → CO2 + H2O + Indole-3-acetamide | cytosol | 1.13.12.3 | - | -
Tryptophanase (L-tryptophan) irreversible | H2O + L-tryptophan → Indole + Ammonium + Pyruvate | cytosol | - | - | -
anthranilate synthase 2 | chorismate + Ammonium → anthranilate + H2O + H+ + Pyruvate | cytosol | 4.1.3.27 | BC45_RS15730 and BC45_RS15725 | -